# Cardiolipin Biosynthesis CL(i-14:0/i-22:0/23:0/i-24:0) (PW619491)

Organism: Bos taurus
Category: Metabolic
Propagated by homology from PW515921

## Reactions among these elements
1. Dihydroxyacetone phosphate + NADH => Glycerol 3-phosphate + NAD; enzyme: Glycerol-3-phosphate dehydrogenase [NAD(+)], cytoplasmic (GPD1)
2. Isotetradecanoyl-CoA + Glycerol 3-phosphate => Coenzyme A + LysoPA(i-14:0/0:0); enzyme: Glycerol-3-phosphate acyltransferase

## Proteins
Glycerol-3-phosphate dehydrogenase [NAD(+)], cytoplasmic (GPD1, Q5EA88); Glycerol-3-phosphate dehydrogenase [NAD(+)], cytoplasmic (GPD1, Q2HJE6); Phosphatidate cytidylyltransferase 2 (CDS2, A0JNC1); CDP-diacylglycerol--glycerol-3-phosphate 3-phosphatidyltransferase, mitochondrial (PGS1, Q2KJ28); Glycerol-3-phosphate acyltransferase; 1-Acyl-sn-glycerol-3-phosphate acyltransferase epsilon; Phosphatidylglycerophosphatase and protein-tyrosine phosphatase 1; Cardiolipin synthase

## Genes in the diagram
GPAM, AGPAT4, PTPMT1, CRLS1

## Metabolites
CDP-DG(i-14:0/i-22:0); Coenzyme A; Cytidine monophosphate; Cytidine triphosphate; Dihydroxyacetone phosphate; Glycerol 3-phosphate; Hydrogen Ion; Isodocosanoyl-CoA; Isotetradecanoyl-CoA; LysoPA(i-14:0/0:0); NAD; NADH; PG(16:0/16:0); Phosphate; Pyrophosphate; Water

## Summary
Cardiolipin (CL) is an important component of the inner mitochondrial membrane where it constitutes about 20% of the total lipid composition. It is essential for the optimal function of numerous enzymes that are involved in mitochondrial energy metabolism (Wikipedia). Cardiolipin biosynthesis occurs mainly in the mitochondria, but there also exists an alternative synthesis route for CDP-diacylglycerol that takes place in the endoplasmic reticulum. This second route may supplement this pathway. All membrane-localized enzymes are coloured dark green in the image. First, dihydroxyacetone phosphate (or glycerone phosphate) from glycolysis is used by the cytosolic enzyme glycerol-3-phosphate dehydrogenase [NAD(+)] to synthesize sn-glycerol 3-phosphate. Second, the mitochondrial outer membrane enzyme glycerol-3-phosphate acyltransferase esterifies an acyl-group to the sn-1 position of sn-glycerol 3-phosphate to form 1-acyl-sn-glycerol 3-phosphate (lysophosphatidic acid or LPA). Third, the enzyme 1-acyl-sn-glycerol-3-phosphate acyltransferase converts LPA into phosphatidic acid (PA or 1,2-diacyl-sn-glycerol 3-phosphate) by esterifying an acyl-group to the sn-2 position of the glycerol backbone. PA is then transferred to the inner mitochondrial membrane to continue cardiolipin synthesis. Fourth, magnesium-dependent phosphatidate cytidylyltransferase catalyzes the conversion of PA into CDP-diacylglycerol. Fifth, CDP-diacylglycerol--glycerol-3-phosphate 3-phosphatidyltransferase synthesizes phosphatidylglycerophosphate (PGP). Sixth, phosphatidylglycerophosphatase and protein-tyrosine phosphatase dephosphorylates PGP to form phosphatidylglycerol (PG). Last, cardiolipin synthase catalyzes the synthesis of cardiolipin by transferring a phosphatidyl group from a second CDP-diacylglycerol to PG. It requires a divalent metal cation cofactor.